One subsystem of iCBI676_SEED_model (TrinhLab/ctherm-gem), a genome-scale metabolic model of an organism or community that the file does not name: 5 reactions and 4 genes.
The model file names no subsystems; reactions are grouped by the subsystem or pathway that their identifiers have in BiGG, VMH, KEGG or MetaCyc, so a group may be only a fragment of its pathway.

1. O phospho L serine phosphohydrolase, EC 3.1.3.3
   phosphoserine + H2O -> L-Serine + Phosphate  (cytosol_0)
   Genes: unknown gene

2. L Serine glyoxylate aminotransferase, EC 2.6.1.45
   Glyoxalate + L-Serine -> Glycine + Hydroxypyruvate  (cytosol_0)
   Genes: CLO1313_RS09935_CDS_1

3. ATP R glycerate 3 phosphotransferase, EC 2.7.1.31
   Glycerate + ATP -> H+ + ADP + 3-Phosphoglycerate  (cytosol_0)
   Genes: CLO1313_RS11965_CDS_1

4. 3 Phospho D glycerate NAD plus 2 oxidoreductase, EC 1.1.1.95
   3-Phosphoglycerate + NAD -> H+ + NADH + 3-Phosphonooxypyruvate  (cytosol_0)
   Genes: CLO1313_RS02985_CDS_1

5. 3 Phosphoserine 2 oxoglutarate aminotransferase, EC 2.6.1.52
   2-Oxoglutarate + phosphoserine -> 3-Phosphonooxypyruvate + L-Glutamate  (cytosol_0)
   Genes: CLO1313_RS09770_CDS_1

Genes: CLO1313_RS09935_CDS_1, CLO1313_RS02985_CDS_1, CLO1313_RS11965_CDS_1, CLO1313_RS09770_CDS_1

Subsystem: Glycine, serine and threonine metabolism